2-Acyl-sn-glycero-3-phosphoglycerol (N-C16:0) metabolism (SMP0677953)

Organism: Helicobacter pylori
Category: Metabolite Pathway / Metabolic
Propagated by homology from SMP0653536

Description
The metabolism of 1-Acyl-sn-glycero-3-phosphoethanolamine compounds represents a tightly coordinated sequence of biosynthetic and degradative processes that connect lipid metabolism with central carbon pathways such as glycolysis. The pathway typically begins with the formation of glycerol 3-phosphate, generated through the NADPH-dependent reduction of dihydroxyacetone phosphate (DHAP) by glycerol-3-phosphate dehydrogenase, linking the lipid pathway to glycolytic intermediates. This glycerol 3-phosphate then serves as a foundational scaffold for phospholipid biosynthesis. In the first acylation step, glycerol-3-phosphate acyltransferase transfers an acyl group from a corresponding acyl-CoA (such as lauroyl-, myristoyl-, or palmitoyl-CoA) to the sn-1 position, producing a lysophosphatidic acid (LysoPA) species. A second acyl chain, typically unsaturated, is added at the sn-2 position by 1-acylglycerol-3-phosphate O-acyltransferase, forming a fully acylated phosphatidic acid (PA). This PA is then activated by CDP-diglyceride synthetase using cytidine triphosphate (CTP) to yield CDP-diacylglycerol (CDP-DG), a key intermediate in the biosynthesis of phospholipids. Through the action of phosphatidylserine synthase, L-serine is incorporated to form phosphatidylserine (PS), which is subsequently decarboxylated by phosphatidylserine decarboxylase to produce phosphatidylethanolamine (PE). This PE can then undergo N-acylation of its ethanolamine headgroup, catalyzed by phospholipase A1, which transfers an additional acyl group (often saturated) from an acyl-CoA to form 1-Acyl-sn-glycero-3-phosphoethanolamine (N-acyl-PE). At this point, the N-acyl-PE molecule may function as a membrane-associated signaling or structural lipid. However, it can also be routed back into central metabolism. Glycerophosphoryl diester phosphodiesterase hydrolyzes the compound to yield 1-acyl-sn-glycerol 3-phosphate, ethanolamine, and a proton. The liberated ethanolamine is further catabolized by ethanolamine ammonia-lyase, which converts it into acetaldehyde and ammonia. Acetaldehyde is then oxidized by acetaldehyde dehydrogenase in the presence of NAD⁺ and Coenzyme A to form acetyl-CoA, a core metabolic intermediate that feeds directly into the TCA cycle or glycolysis via the acetyl-CoA.